One subsystem of pxh2_transposed_filled_constrained (YahyaFarooqi/AntiGEM), a genome-scale metabolic model of Bacillus subtilis subsp. subtilis str. 168: 12 reactions and 13 genes.
The model file names no subsystems; reactions are grouped by the subsystem or pathway that their identifiers have in BiGG, VMH, KEGG or MetaCyc, so a group may be only a fragment of its pathway.

reaction | equation | compartment | EC | gene rule | PMID
3-deoxy-D-arabino-heptulosonate 7-phosphate synthetase | D-Erythrose 4-phosphate + H2O + Phosphoenolpyruvate -> 2-Dehydro-3-deoxy-D-arabino-heptonate 7-phosphate + Phosphate | cytosol | 2.5.1.54 | aroX [BSU29750] | -
3-dehydroquinate synthase | 2-Dehydro-3-deoxy-D-arabino-heptonate 7-phosphate -> 3-Dehydroquinate + Phosphate | cytosol | 4.2.3.4 | aroB [BSU22700] | -
3-dehydroquinate dehydratase, irreversible | 3-Dehydroquinate -> 3-Dehydroshikimate + H2O | cytosol | 4.2.1.10 | aroC [BSU23080] | -
Shikimate dehydrogenase | 3-Dehydroshikimate + H+ + NADPH -> NADP+ + Shikimate | cytosol | 1.1.1.25, 1.1.1.282 | aroE [BSU25660] | -
Shikimate kinase | ATP + Shikimate -> ADP + H+ + Shikimate 5-phosphate | cytosol | 2.7.1.71 | aroK [BSU03150] | -
3-phosphoshikimate 1-carboxyvinyltransferase | Phosphoenolpyruvate + Shikimate 5-phosphate -> 5-O-(1-Carboxyvinyl)-3-phosphoshikimate + Phosphate | cytosol | 2.5.1.19 | aroA [BSU22600] | -
Chorismate synthase | 5-O-(1-Carboxyvinyl)-3-phosphoshikimate -> Chorismate + Phosphate | cytosol | 4.2.3.5 | aroF [BSU22710] | -
Chorismate mutase | Chorismate -> Prephenate | cytosol | 5.4.99.5 | aroH [BSU22690] or thrR [BSU27910] or aroX [BSU29750] | -
Prephenate dehydrogenase | NAD+ + Prephenate -> 3-(4-Hydroxyphenyl)pyruvate + CO2 + NADH | cytosol | 1.3.1.12 | tyrA [BSU22610] | -
Tyrosine transaminase | 3-(4-Hydroxyphenyl)pyruvate + L-Glutamate -> 2-Oxoglutarate + L-Tyrosine | cytosol | 2.6.1.57, 2.6.1.5, 2.6.1.9, 2.6.1.1 | hisC [BSU22620] or hisH [BSU34890] | -
Prephenate dehydratase | H+ + Prephenate -> CO2 + H2O + Phenylpyruvate | cytosol | 4.2.1.91, 4.2.1.51 | pheA [BSU27900] | -
Phenylalanine transaminase | L-Glutamate + Phenylpyruvate -> 2-Oxoglutarate + L-Phenylalanine | cytosol | 2.6.1.57, 2.6.1.5, 2.6.1.9, 2.6.1.1 | hisC [BSU22620] or hisH [BSU34890] | -

Genes: aroX, aroH, thrR, aroF, aroC, aroB, hisC, hisH, tyrA, pheA, aroE, aroK, aroA

Subsystem: Tyrosine, Tryptophan, and Phenylalanine Metabolism